# Cardiolipin Biosynthesis CL(a-15:0/18:2(9Z,11Z)/i-20:0/i-22:0) (SMP0242056)

Organism: Homo sapiens
Category: Metabolite Pathway / Metabolic

## Description
Cardiolipin (CL) is an important component of the inner mitochondrial membrane where it constitutes about 20% of the total lipid composition. It is essential for the optimal function of numerous enzymes that are involved in mitochondrial energy metabolism (Wikipedia). Cardiolipin biosynthesis occurs mainly in the mitochondria, but there also exists an alternative synthesis route for CDP-diacylglycerol that takes place in the endoplasmic reticulum. This second route may supplement this pathway. All membrane-localized enzymes are coloured dark green in the image. First, dihydroxyacetone phosphate (or glycerone phosphate) from glycolysis is used by the cytosolic enzyme glycerol-3-phosphate dehydrogenase [NAD(+)] to synthesize sn-glycerol 3-phosphate. Second, the mitochondrial outer membrane enzyme glycerol-3-phosphate acyltransferase esterifies an acyl-group to the sn-1 position of sn-glycerol 3-phosphate to form 1-acyl-sn-glycerol 3-phosphate (lysophosphatidic acid or LPA). Third, the enzyme 1-acyl-sn-glycerol-3-phosphate acyltransferase converts LPA into phosphatidic acid (PA or 1,2-diacyl-sn-glycerol 3-phosphate) by esterifying an acyl-group to the sn-2 position of the glycerol backbone. PA is then transferred to the inner mitochondrial membrane to continue cardiolipin synthesis. Fourth, magnesium-dependent phosphatidate cytidylyltransferase catalyzes the conversion of PA into CDP-diacylglycerol. Fifth, CDP-diacylglycerol--glycerol-3-phosphate 3-phosphatidyltransferase synthesizes phosphatidylglycerophosphate (PGP). Sixth, phosphatidylglycerophosphatase and protein-tyrosine phosphatase dephosphorylates PGP to form phosphatidylglycerol (PG). Last, cardiolipin synthase catalyzes the synthesis of cardiolipin by transferring a phosphatidyl group from a second CDP-diacylglycerol to PG. It requires a divalent metal cation cofactor.

## Reactions among these elements
1. Dihydroxyacetone phosphate + NADH => Glycerol 3-phosphate + NAD; catalysed by Glycerol-3-phosphate dehydrogenase [NAD(+)], cytoplasmic (GPD1)

## Proteins
Glycerol-3-phosphate dehydrogenase [NAD(+)], cytoplasmic (GPD1, P21695); 1-Acyl-sn-glycerol-3-phosphate acyltransferase epsilon (AGPAT5, Q9NUQ2); Phosphatidate cytidylyltransferase 2 (CDS2, O95674); CDP-diacylglycerol--glycerol-3-phosphate 3-phosphatidyltransferase, mitochondrial (PGS1, Q32NB8); Phosphatidylglycerophosphatase and protein-tyrosine phosphatase 1 (PTPMT1, Q8WUK0); Cardiolipin synthase (CRLS1, Q9UJA2); Glycerol-3-phosphate acyltransferase

## Genes in the diagram
GPAM

## Metabolites
(9Z,11Z)-Octadecadienoyl-CoA; Anteisopentadecanoyl-CoA; CDP-DG(a-15:0/18:2(9Z,11Z)); CDP-DG(i-20:0/i-22:0); Coenzyme A; Cytidine monophosphate; Cytidine triphosphate; Dihydroxyacetone phosphate; Glycerol 3-phosphate; Hydrogen Ion; NAD; NADH; PG(16:0/16:0); Phosphate; Pyrophosphate; Water

## References
PMID 16678169, PMID 21173190, PMID 22409430, PMID 18238778, PMID 16460752, PMID 24549054, PMID 7772607, PMID 14702039, PMID 17974005